Biosynthesis of unsaturated fatty acids in Kangiella koreensis (strain DSM 16069 / KCTC 12182 / SW-125)
Subsystem of Path2Models BMID000000140461, a genome-scale metabolic model of Kangiella koreensis (strain DSM 16069 / KCTC 12182 / SW-125). It holds 12 reactions and 18 genes.
The model assigns no subsystems; reactions are grouped by the KEGG pathway of their KEGG reaction, so a group may be only a fragment of its pathway. Arrows are two-way because the pipeline did not curate directions.

1. R07764, EC 4.2.1.134
   H2O + (2E)-Octadecenoyl-[acp] ⇌ 3-Hydroxyoctadecanoyl-[acp]  (intracellular)
   Genes: Kkor_1901

2. R07763, EC 1.1.1.100
   H(+) + 3-Oxostearoyl-[acp] + NADPH ⇌ 3-Hydroxyoctadecanoyl-[acp] + NADP(+)  (intracellular)
   Genes: Kkor_0388 or Kkor_1188 or Kkor_2588

3. R07759, EC 1.1.1.-, 1.1.1.211, 1.1.1.330
   H(+) + 3-oxooctadecanoyl-CoA(4-) + NADPH ⇌ 3-hydroxyoctadecanoyl-CoA(4-) + NADP(+)  (intracellular)
   Genes: Kkor_0388 or Kkor_1188 or Kkor_2588

4. R07760, EC 4.2.1.-, 4.2.1.134, 4.2.1.17, 4.2.1.74
   H2O + trans-2-octadecenoyl-CoA(4-) ⇌ 3-hydroxyoctadecanoyl-CoA(4-)  (intracellular)

5. R07762, EC 2.3.1.179, 2.3.1.199, 2.3.1.41
   CO(2) + 3-Oxostearoyl-[acp] + holo-[acyl-carrier protein] ⇌ carboxyacetyl-[acyl-carrier protein] + palmitoyl-[acyl-carrier protein]  (intracellular)
   Genes: Kkor_1190 or Kkor_2589 or Kkor_2091 or Kkor_2586

6. R07951, EC 4.2.1.-
   H2O + (2E,6Z,9Z,12Z,15Z,18Z)-Tetracosahexa-2,6,9,12,15,18-enoyl-CoA ⇌ (6Z,9Z,12Z,15Z,18Z)-3-Hydroxytetracosapenta-6,9,12,15,18-enoyl-CoA  (intracellular)
   Genes: Kkor_0013 or Kkor_1978

7. Stearoyl-CoA hydrolase, EC 3.1.2.2, 3.1.2.20
   H2O + stearoyl-CoA(4-) ⇌ H(+) + CoA + stearate  (intracellular)
   Genes: Kkor_0790

8. Palmitoyl-CoA hydrolase, EC 3.1.2.2, 3.1.2.22
   H2O + palmitoyl-CoA ⇌ H(+) + palmitate + CoA  (intracellular)
   Genes: Kkor_0790 or Kkor_1399

9. Acyl-[acyl-carrier-protein],hydrogen-donor:oxygen oxidoreductase, EC 1.14.19.2
   Oleoyl-[acyl-carrier protein] + 2 H2O + an oxidized electron acceptor ⇌ Octadecanoyl-[acyl-carrier protein] + AH2 + dioxygen  (intracellular)
   Genes: Kkor_1110 or Kkor_1914 or Kkor_2378

10. steroyl-CoA,hydrogen-donor:oxygen oxidoreductase, EC 1.14.19.1
   2 H(+) + 2 ferrocytochrome b5 + stearoyl-CoA(4-) + dioxygen ⇌ 2 ferricytochrome b5 + 2 H2O + oleoyl-CoA(4-)  (intracellular)
   Genes: Kkor_1110 or Kkor_1914 or Kkor_2378 or MetaCyc_GHCO_1955_MONOMER or MetaCyc_GHCO_1136_MONOMER or MetaCyc_GHCO_2428_MONOMER

11. Oleoyl-CoA hydrolase, EC 3.1.2.-, 3.1.2.2, 3.1.2.20
   H2O + oleoyl-CoA(4-) ⇌ H(+) + CoA + oleate  (intracellular)
   Genes: Kkor_0790

12. R07935, EC 4.2.1.-, 4.2.1.74
   H2O + (2E,6Z,9Z,12Z,15Z,18Z,21Z)-Tetracosahepta-2,6,9,12,15,18,21-enoyl- CoA ⇌ (6Z,9Z,12Z,15Z,18Z,21Z)-3-Hydroxytetracosahexa-6,9,12,15,18,21- enoyl-CoA  (intracellular)
   Genes: Kkor_0013 or Kkor_1978